Solanum_lycopersicum_SEED_model (dengxiao01/model_contorl): Pyrimidine metabolism
Organism: Solanum lycopersicum
59 reactions and 29 genes.
The model file names no subsystems; reactions are grouped by the subsystem or pathway that their identifiers have in BiGG, VMH, KEGG or MetaCyc, so a group may be only a fragment of its pathway.

- H2O + UDP => Phosphate + 2 H+ + UMP in the cytosol_0. UDP phosphohydrolase (EC 3.6.1.5, 3.6.1.6), encoded by Solyc12g096560.1.1 or Solyc08g016010.2.1.
- ATP + H+ + UMP <=> ADP + UDP in the cytosol_0. ATP UMP phosphotransferase (EC 2.7.4.14, 2.7.4.22, 2.7.4.4), encoded by Solyc08g077300.2.1 or Solyc01g088480.2.1.
- H2O + UMP <=> Phosphate + Uridine in the cytosol_0. Uridine 5'-monophosphate phosphohydrolase (EC 3.1.3.5), encoded by Solyc06g062750.2.1 or Solyc03g121730.2.1.
- H2O + Uridine <=> Uracil + beta-D-Ribofuranose in the cytosol_0. Uridine ribohydrolase (EC 3.2.2.3), encoded by Solyc09g009690.2.1.
- H2O + UDP => Phosphate + 2 H+ + UMP in the Golgi_0. UDP phosphohydrolase g0 (EC 3.6.1.5, 3.6.1.6), encoded by Solyc12g096560.1.1 or Solyc08g016010.2.1.
- ATP + UDP <=> ADP + UTP in the cytosol_0. ATP UDP phosphotransferase (EC 2.7.4.6), encoded by Solyc08g082430.2.1 or Solyc09g055420.1.1 or Solyc06g071960.2.1 or Solyc03g110960.2.1 or Solyc08g008340.2.1 or Solyc01g089970.2.1.
- H2O + UTP => Phosphate + UDP + H+ in the cytosol_0. UTP phosphohydrolase (EC 3.6.1.15, 3.6.1.39, 3.6.1.5), encoded by Solyc12g096560.1.1 or Solyc08g016010.2.1.
- H2O + ATP + L-Glutamine + UTP => ADP + Phosphate + L-Glutamate + CTP + 2 H+ in the cytosol_0. UTP L glutamine amido ligase ADP forming (EC 6.3.4.2), encoded by Solyc01g079650.2.1 or Solyc01g056850.2.1 or Solyc02g082190.2.1.
- H2O + CTP => Phosphate + H+ + CDP in the cytosol_0. CTP phosphohydrolase (EC 3.6.1.15, 3.6.1.5), encoded by Solyc12g096560.1.1 or Solyc08g016010.2.1.
- ATP + CMP + H+ <=> ADP + CDP in the cytosol_0. ATP:CMP phosphotransferase (EC 2.7.4.14, 2.7.4.25), encoded by Solyc08g077300.2.1 or Solyc01g088480.2.1.
- H2O + CDP => Phosphate + CMP + 2 H+ in the cytosol_0. CDP phosphohydrolase (EC 3.6.1.5, 3.6.1.6), encoded by Solyc12g096560.1.1 or Solyc08g016010.2.1.
- ATP + CDP <=> ADP + CTP in the cytosol_0. ATP CDP phosphotransferase (EC 2.7.4.6), encoded by Solyc08g082430.2.1 or Solyc09g055420.1.1 or Solyc06g071960.2.1 or Solyc03g110960.2.1 or Solyc08g008340.2.1 or Solyc01g089970.2.1.
- ATP + UDP <=> ADP + UTP in the stroma_0. ATP UDP phosphotransferase d0 (EC 2.7.4.6), encoded by Solyc08g082430.2.1 or Solyc09g055420.1.1 or Solyc06g071960.2.1 or Solyc03g110960.2.1 or Solyc08g008340.2.1 or Solyc01g089970.2.1.
- ATP + UDP <=> ADP + UTP in the mitochondria_0. ATP UDP phosphotransferase m0 (EC 2.7.4.6), encoded by Solyc08g082430.2.1 or Solyc09g055420.1.1 or Solyc06g071960.2.1 or Solyc03g110960.2.1 or Solyc08g008340.2.1 or Solyc01g089970.2.1.
- ATP + UDP <=> ADP + UTP in the nucleus_0. ATP UDP phosphotransferase n0 (EC 2.7.4.6), encoded by Solyc08g082430.2.1 or Solyc09g055420.1.1 or Solyc06g071960.2.1 or Solyc03g110960.2.1 or Solyc08g008340.2.1 or Solyc01g089970.2.1.
- ATP + UDP <=> ADP + UTP in the peroxisome_0. ATP UDP phosphotransferase x0 (EC 2.7.4.6), encoded by Solyc08g082430.2.1 or Solyc09g055420.1.1 or Solyc06g071960.2.1 or Solyc03g110960.2.1 or Solyc08g008340.2.1 or Solyc01g089970.2.1.
- H2O + UTP => Phosphate + UDP + H+ in the Golgi_0. UTP phosphohydrolase g0 (EC 3.6.1.15, 3.6.1.39, 3.6.1.5), encoded by Solyc12g096560.1.1 or Solyc08g016010.2.1.
- H2O + CMP <=> Phosphate + Cytidine in the cytosol_0. Cytidine-5'-monophosphate phosphohydrolase (EC 3.1.3.5, 3.1.3.91), encoded by Solyc06g062750.2.1 or Solyc03g121730.2.1.
- H2O + CTP => Phosphate + H+ + CDP in the Golgi_0. CTP phosphohydrolase g0 (EC 3.6.1.15, 3.6.1.5), encoded by Solyc12g096560.1.1 or Solyc08g016010.2.1.
- H2O + CDP => Phosphate + CMP + 2 H+ in the Golgi_0. CDP phosphohydrolase g0 (EC 3.6.1.5, 3.6.1.6), encoded by Solyc12g096560.1.1 or Solyc08g016010.2.1.
- ATP + CDP <=> ADP + CTP in the stroma_0. ATP CDP phosphotransferase d0 (EC 2.7.4.6), encoded by Solyc08g082430.2.1 or Solyc09g055420.1.1 or Solyc06g071960.2.1 or Solyc03g110960.2.1 or Solyc08g008340.2.1 or Solyc01g089970.2.1.
- ATP + CDP <=> ADP + CTP in the mitochondria_0. ATP CDP phosphotransferase m0 (EC 2.7.4.6), encoded by Solyc08g082430.2.1 or Solyc09g055420.1.1 or Solyc06g071960.2.1 or Solyc03g110960.2.1 or Solyc08g008340.2.1 or Solyc01g089970.2.1.
- ATP + CDP <=> ADP + CTP in the nucleus_0. ATP CDP phosphotransferase n0 (EC 2.7.4.6), encoded by Solyc08g082430.2.1 or Solyc09g055420.1.1 or Solyc06g071960.2.1 or Solyc03g110960.2.1 or Solyc08g008340.2.1 or Solyc01g089970.2.1.
- ATP + CDP <=> ADP + CTP in the peroxisome_0. ATP CDP phosphotransferase x0 (EC 2.7.4.6), encoded by Solyc08g082430.2.1 or Solyc09g055420.1.1 or Solyc06g071960.2.1 or Solyc03g110960.2.1 or Solyc08g008340.2.1 or Solyc01g089970.2.1.
- H2O + 2 ATP + L-Glutamine + H2CO3 => 2 ADP + Phosphate + L-Glutamate + 2 H+ + Carbamoylphosphate in the stroma_0. hydrogen carbonate L glutamine amido ligase ADP forming carbamate phosphorylating d0 (EC 6.3.5.5), encoded by Solyc06g075340.2.1 or Solyc03g115630.2.1.
- L-Aspartate + Carbamoylphosphate <=> Phosphate + H+ + N-Carbamoyl-L-aspartate in the stroma_0. Carbamoyl-phosphate:L-aspartate carbamoyltransferase (EC 2.1.3.2), encoded by Solyc11g006350.1.1.
- H2O + S-Dihydroorotate <=> H+ + N-Carbamoyl-L-aspartate in the stroma_0. (S)-Dihydroorotate amidohydrolase (EC 3.5.2.3), encoded by unknown gene.
- NADP + Hydrouracil <=> NADPH + H+ + Uracil in the stroma_0. 5,6-Dihydrouracil:NADP+ oxidoreductase (EC 1.3.1.2), encoded by Solyc03g097910.2.1.
- Uracil + PRPP => PPi + H+ + UMP in the stroma_0. UMP diphosphate phospho alpha D ribosyltransferase d0 (EC 2.4.2.9), encoded by Solyc09g011300.2.1.
- H2O + H+ + dCMP => NH3 + dUMP in the cytosol_0. dCMP aminohydrolase (EC 3.5.4.12), encoded by Solyc03g111350.2.1.
- 5-10-Methylenetetrahydrofolate + dUMP => dTMP + Dihydrofolate in the cytosol_0. 5,10-Methylenetetrahydrofolate:dUMP C-methyltransferase (EC 2.1.1.45), encoded by Solyc01g109830.2.1.
- ATP + H+ + dTMP <=> ADP + dTDP in the cytosol_0. ATP:dTMP phosphotransferase (EC 2.7.4.12, 2.7.4.13, 2.7.4.9), encoded by Solyc07g048010.2.1.
- H2O + dTDP => Phosphate + 2 H+ + dTMP in the cytosol_0. dTDP phosphohydrolase (EC 3.6.1.5, 3.6.1.6), encoded by Solyc12g096560.1.1 or Solyc08g016010.2.1.
- ATP + dTDP <=> ADP + TTP in the cytosol_0. ATP dTDP phosphotransferase (EC 2.7.4.6), encoded by Solyc08g082430.2.1 or Solyc09g055420.1.1 or Solyc06g071960.2.1 or Solyc03g110960.2.1 or Solyc08g008340.2.1 or Solyc01g089970.2.1.
- H2O + TTP => Phosphate + H+ + dTDP in the cytosol_0. dTTP nucleotidohydrolase (EC 3.6.1.15, 3.6.1.39, 3.6.1.5), encoded by Solyc12g096560.1.1 or Solyc08g016010.2.1.
- PRPP + Orotate => PPi + H+ + Orotidylic acid in the cytosol_0. Orotidine 5 phosphate diphosphate phospho alpha D ribosyl transferase (EC 2.4.2.10), encoded by Solyc11g068830.1.1.
- H+ + Orotidylic acid => CO2 + UMP in the cytosol_0. orotidine 5 phosphate carboxy lyase UMP forming (EC 4.1.1.23), encoded by Solyc11g068830.1.1.
- H2O + S-Dihydroorotate <=> H+ + N-Carbamoyl-L-aspartate in the cytosol_0. (S)-Dihydroorotate amidohydrolase (EC 3.5.2.3), encoded by unknown gene.
- ATP + dTDP <=> ADP + TTP in the stroma_0. ATP dTDP phosphotransferase d0 (EC 2.7.4.6), encoded by Solyc08g082430.2.1 or Solyc09g055420.1.1 or Solyc06g071960.2.1 or Solyc03g110960.2.1 or Solyc08g008340.2.1 or Solyc01g089970.2.1.
- ATP + dTDP <=> ADP + TTP in the nucleus_0. ATP dTDP phosphotransferase n0 (EC 2.7.4.6), encoded by Solyc08g082430.2.1 or Solyc09g055420.1.1 or Solyc06g071960.2.1 or Solyc03g110960.2.1 or Solyc08g008340.2.1 or Solyc01g089970.2.1.
- ATP + dTDP <=> ADP + TTP in the peroxisome_0. ATP dTDP phosphotransferase x0 (EC 2.7.4.6), encoded by Solyc08g082430.2.1 or Solyc09g055420.1.1 or Solyc06g071960.2.1 or Solyc03g110960.2.1 or Solyc08g008340.2.1 or Solyc01g089970.2.1.
- ATP + H+ + dTMP <=> ADP + dTDP in the mitochondria_0. ATP:dTMP phosphotransferase (EC 2.7.4.12, 2.7.4.13, 2.7.4.9), encoded by Solyc07g048010.2.1.
- ATP + dTDP <=> ADP + TTP in the mitochondria_0. ATP dTDP phosphotransferase m0 (EC 2.7.4.6), encoded by Solyc08g082430.2.1 or Solyc09g055420.1.1 or Solyc06g071960.2.1 or Solyc03g110960.2.1 or Solyc08g008340.2.1 or Solyc01g089970.2.1.
- H2O + TTP => Phosphate + H+ + dTDP in the Golgi_0. dTTP nucleotidohydrolase (EC 3.6.1.15, 3.6.1.39, 3.6.1.5), encoded by Solyc12g096560.1.1 or Solyc08g016010.2.1.
- H2O + dTDP => Phosphate + 2 H+ + dTMP in the Golgi_0. dTDP phosphohydrolase g0 (EC 3.6.1.5, 3.6.1.6), encoded by Solyc12g096560.1.1 or Solyc08g016010.2.1.
- H2O + Hydrouracil => H+ + 3-Ureidopropanoate in the cytosol_0. 5,6-Dihydrouracil amidohydrolase (EC 3.5.2.2), encoded by Solyc11g064920.1.1.
- H2O + 2 H+ + 3-Ureidopropanoate => CO2 + NH3 + beta-Alanine in the cytosol_0. N-Carbamoyl-beta-alanine amidohydrolase (EC 3.5.1.6), encoded by Solyc10g047630.1.1.
- H2O + Hydrouracil => H+ + 3-Ureidopropanoate in the endoplasmic_Reticulum_0. 5,6-Dihydrouracil amidohydrolase (EC 3.5.2.2), encoded by Solyc11g064920.1.1.
- ATP + dCDP <=> ADP + dCTP in the cytosol_0. ATP dCDP phosphotransferase (EC 2.7.4.6), encoded by Solyc08g082430.2.1 or Solyc09g055420.1.1 or Solyc06g071960.2.1 or Solyc03g110960.2.1 or Solyc08g008340.2.1 or Solyc01g089970.2.1.
- ATP + dCDP <=> ADP + dCTP in the stroma_0. ATP dCDP phosphotransferase d0 (EC 2.7.4.6), encoded by Solyc08g082430.2.1 or Solyc09g055420.1.1 or Solyc06g071960.2.1 or Solyc03g110960.2.1 or Solyc08g008340.2.1 or Solyc01g089970.2.1.
- ATP + dCDP <=> ADP + dCTP in the mitochondria_0. ATP dCDP phosphotransferase m0 (EC 2.7.4.6), encoded by Solyc08g082430.2.1 or Solyc09g055420.1.1 or Solyc06g071960.2.1 or Solyc03g110960.2.1 or Solyc08g008340.2.1 or Solyc01g089970.2.1.
- ATP + dCDP <=> ADP + dCTP in the nucleus_0. ATP dCDP phosphotransferase n0 (EC 2.7.4.6), encoded by Solyc08g082430.2.1 or Solyc09g055420.1.1 or Solyc06g071960.2.1 or Solyc03g110960.2.1 or Solyc08g008340.2.1 or Solyc01g089970.2.1.
- ATP + dCDP <=> ADP + dCTP in the peroxisome_0. ATP dCDP phosphotransferase x0 (EC 2.7.4.6), encoded by Solyc08g082430.2.1 or Solyc09g055420.1.1 or Solyc06g071960.2.1 or Solyc03g110960.2.1 or Solyc08g008340.2.1 or Solyc01g089970.2.1.
- ATP + dUDP <=> ADP + dUTP in the cytosol_0. ATP dUDP phosphotransferase (EC 2.7.4.6), encoded by Solyc08g082430.2.1 or Solyc09g055420.1.1 or Solyc06g071960.2.1 or Solyc03g110960.2.1 or Solyc08g008340.2.1 or Solyc01g089970.2.1.
- H2O + dUTP => PPi + 2 H+ + dUMP in the cytosol_0. dUTP nucleotidohydrolase (EC 3.6.1.19, 3.6.1.23), encoded by Solyc01g097970.2.1 or Solyc01g100030.2.1.
- ATP + dUDP <=> ADP + dUTP in the stroma_0. ATP dUDP phosphotransferase d0 (EC 2.7.4.6), encoded by Solyc08g082430.2.1 or Solyc09g055420.1.1 or Solyc06g071960.2.1 or Solyc03g110960.2.1 or Solyc08g008340.2.1 or Solyc01g089970.2.1.
- ATP + dUDP <=> ADP + dUTP in the mitochondria_0. ATP dUDP phosphotransferase m0 (EC 2.7.4.6), encoded by Solyc08g082430.2.1 or Solyc09g055420.1.1 or Solyc06g071960.2.1 or Solyc03g110960.2.1 or Solyc08g008340.2.1 or Solyc01g089970.2.1.
- ATP + dUDP <=> ADP + dUTP in the nucleus_0. ATP dUDP phosphotransferase n0 (EC 2.7.4.6), encoded by Solyc08g082430.2.1 or Solyc09g055420.1.1 or Solyc06g071960.2.1 or Solyc03g110960.2.1 or Solyc08g008340.2.1 or Solyc01g089970.2.1.
- ATP + dUDP <=> ADP + dUTP in the peroxisome_0. ATP dUDP phosphotransferase x0 (EC 2.7.4.6), encoded by Solyc08g082430.2.1 or Solyc09g055420.1.1 or Solyc06g071960.2.1 or Solyc03g110960.2.1 or Solyc08g008340.2.1 or Solyc01g089970.2.1.